A KEGG organism pathway
Organism: Candidiatus Paracoxiella cheracis (Prokaryotes > Bacteria > other Gammaproteobacteria > Paracoxiella)
Projected from a reference pathway through KEGG orthologs, so not all of it need apply to this organism.
Only part of this genome's gene assignments is listed here.

Reaction sequence 1 (genes listed for only part of it):
(1) L-Glutamate => L-Glutamyl-tRNA(Glu). tRNA(Glu) + L-Glutamate + ATP <=> L-Glutamyl-tRNA(Glu) + Diphosphate + AMP (R05578, EC 6.1.1.17, 6.1.1.24). Catalysed by glutamyl-tRNA synthetase: gltX (ACJMKR_01130); nondiscriminating glutamyl-tRNA synthetase: gltX (ACJMKR_09415).
(2) L-Glutamyl-tRNA(Glu) => (S)-4-Amino-5-oxopentanoate. L-Glutamyl-tRNA(Glu) + NADPH + H+ <=> (S)-4-Amino-5-oxopentanoate + tRNA(Glu) + NADP+ (R04109, EC 1.2.1.70). Catalysed by glutamyl-tRNA reductase: hemA (ACJMKR_11225).
(3) (S)-4-Amino-5-oxopentanoate => 5-Aminolevulinate. 5-Aminolevulinate <=> (S)-4-Amino-5-oxopentanoate (R02272, EC 5.4.3.8). Catalysed by glutamate-1-semialdehyde 2,1-aminomutase: hemL (ACJMKR_00485).
(4) 5-Aminolevulinate => Porphobilinogen. 2 5-Aminolevulinate <=> Porphobilinogen + 2 H2O (R00036, EC 4.2.1.24). Catalysed by porphobilinogen synthase: hemB (ACJMKR_08825).
(5) Porphobilinogen => Hydroxymethylbilane. 4 Porphobilinogen + H2O <=> Hydroxymethylbilane + 4 Ammonia (R00084, EC 2.5.1.61). Catalysed by hydroxymethylbilane synthase: hemC (ACJMKR_11625).
(6) Hydroxymethylbilane => Uroporphyrinogen III. Reaction R03165.
(7) Uroporphyrinogen III => Coproporphyrinogen III. Uroporphyrinogen III <=> Coproporphyrinogen III + 4 CO2 (R03197, EC 4.1.1.37). Catalysed by uroporphyrinogen decarboxylase: hemE (ACJMKR_01475).
(8) Coproporphyrinogen III => Protoporphyrinogen IX. Coproporphyrinogen III + Oxygen <=> Protoporphyrinogen IX + 2 CO2 + 2 H2O (R03220, EC 1.3.3.3). Catalysed by coproporphyrinogen III oxidase: hemF (ACJMKR_10440).
(9) Protoporphyrinogen IX => Protoporphyrin. Protoporphyrinogen IX + 3 Acceptor <=> Protoporphyrin + 3 Reduced acceptor (R12605, EC 1.3.99.-). Catalysed by protoporphyrinogen IX oxidase: hemJ (ACJMKR_00495).
(10) Protoporphyrin => Heme. Protoporphyrin + Fe2+ <=> Heme + 2 H+ (R00310, EC 4.98.1.1). Catalysed by protoporphyrin/coproporphyrin ferrochelatase: hemH (ACJMKR_11205).

Reaction sequence 2:
(1) Pimeloyl-[acyl-carrier protein] => 8-Amino-7-oxononanoate. Pimeloyl-[acyl-carrier protein] + L-Alanine <=> 8-Amino-7-oxononanoate + Acyl-carrier protein + CO2 (R10124, EC 2.3.1.47). Catalysed by 8-amino-7-oxononanoate synthase: bioF (ACJMKR_06955).
(2) New starting compound: Pimeloyl-CoA => 8-Amino-7-oxononanoate. Pimeloyl-CoA + L-Alanine <=> 8-Amino-7-oxononanoate + CoA + CO2 (R03210, EC 2.3.1.47). Catalysed by 8-amino-7-oxononanoate synthase: bioF.
(3) 8-Amino-7-oxononanoate => 7,8-Diaminononanoate. S-Adenosyl-L-methionine + 8-Amino-7-oxononanoate <=> S-Adenosyl-4-methylthio-2-oxobutanoate + 7,8-Diaminononanoate (R03231, EC 2.6.1.62). Catalysed by adenosylmethionine---8-amino-7-oxononanoate aminotransferase: bioA (ACJMKR_06965).
(4) 7,8-Diaminononanoate => Dethiobiotin. ATP + 7,8-Diaminononanoate + CO2 <=> ADP + Orthophosphate + Dethiobiotin (R03182, EC 6.3.3.3). Catalysed by dethiobiotin synthetase: bioD (ACJMKR_06940).
(5) Dethiobiotin => Biotin. Dethiobiotin + Sulfur donor + 2 S-Adenosyl-L-methionine + 2 e- + 2 H+ <=> Biotin + 2 L-Methionine + 2 5'-Deoxyadenosine (R01078, EC 2.8.1.6). Catalysed by biotin synthase: bioB (ACJMKR_06960).

Reaction sequence 3:
(1) Octanoyl-[acp] => [Lipoyl-carrier protein E2]-N6-octanoyl-L-lysine. Octanoyl-[acp] + Lipoyl-carrier protein E2 <=> [Lipoyl-carrier protein E2]-N6-octanoyl-L-lysine + Acyl-carrier protein (R12427, EC 2.3.1.181). Catalysed by lipoyl(octanoyl) transferase: lipB (ACJMKR_03495).
(2) [Lipoyl-carrier protein E2]-N6-octanoyl-L-lysine => Enzyme N6-(dihydrolipoyl)lysine. [Lipoyl-carrier protein E2]-N6-octanoyl-L-lysine + [Fe-S] cluster scaffold protein carrying a [4Fe-4S]2+ cluster + 2 S-Adenosyl-L-methionine + 2 Reduced [2Fe-2S] ferredoxin + 8 H+ <=> Enzyme N6-(dihydrolipoyl)lysine + [Fe-S] cluster scaffold protein + 2 Hydrogen sulfide + 4 Fe2+ + 2 L-Methionine + 2 5'-Deoxyadenosine + 2 Oxidized [2Fe-2S] ferredoxin (R12423, EC 2.8.1.8). Catalysed by lipoyl synthase: lipA (ACJMKR_03490).
(3) From the substrate of step 1: Octanoyl-[acp] => [Glycine cleavage system H]-N6-octanoyl-L-lysine. Octanoyl-[acp] + Glycine cleavage system H <=> [Glycine cleavage system H]-N6-octanoyl-L-lysine + Acyl-carrier protein (R12428, EC 2.3.1.181). Catalysed by lipoyl(octanoyl) transferase: lipB.
(4) [Glycine cleavage system H]-N6-octanoyl-L-lysine => Dihydrolipoylprotein. [Glycine cleavage system H]-N6-octanoyl-L-lysine + [Fe-S] cluster scaffold protein carrying a [4Fe-4S]2+ cluster + 2 S-Adenosyl-L-methionine + 2 Reduced [2Fe-2S] ferredoxin + 8 H+ <=> Dihydrolipoylprotein + [Fe-S] cluster scaffold protein + 2 Hydrogen sulfide + 4 Fe2+ + 2 L-Methionine + 2 5'-Deoxyadenosine + 2 Oxidized [2Fe-2S] ferredoxin (R12424, EC 2.8.1.8). Catalysed by lipoyl synthase: lipA.

Reaction sequence 4 (genes listed for only part of it):
(1) IMP => N6-(1,2-Dicarboxyethyl)-AMP. Reaction R01135.
(2) N6-(1,2-Dicarboxyethyl)-AMP => AMP. N6-(1,2-Dicarboxyethyl)-AMP <=> Fumarate + AMP (R01083, EC 4.3.2.2). Catalysed by adenylosuccinate lyase: purB (ACJMKR_07550).
(3) AMP => ADP. ATP + AMP <=> 2 ADP (R00127, EC 2.7.4.3). Catalysed by adenylate kinase: adk (ACJMKR_09210).
(4) ADP => ATP. ATP + NDP <=> ADP + Nucleoside triphosphate (R00331, EC 2.7.4.6). Catalysed by nucleoside-diphosphate kinase: ndk (ACJMKR_03520).

Reaction sequence 5 (genes listed for only part of it):
(1) Pantothenate => D-4'-Phosphopantothenate. ATP + Pantothenate <=> ADP + D-4'-Phosphopantothenate (R03018, EC 2.7.1.33). Catalysed by type I pantothenate kinase: coaA (ACJMKR_01150).
(2) D-4'-Phosphopantothenate => (R)-4'-Phosphopantothenoyl-L-cysteine. Reaction R04230 or R04231.
(3) (R)-4'-Phosphopantothenoyl-L-cysteine => Pantetheine 4'-phosphate. Reaction R03269.
(4) Pantetheine 4'-phosphate => Dephospho-CoA. ATP + Pantetheine 4'-phosphate <=> Diphosphate + Dephospho-CoA (R03035, EC 2.7.7.3). Catalysed by pantetheine-phosphate adenylyltransferase: coaD (ACJMKR_01560).
(5) Dephospho-CoA => CoA. ATP + Dephospho-CoA <=> ADP + CoA (R00130, EC 2.7.1.24). Catalysed by dephospho-CoA kinase: coaE (ACJMKR_10710).

Reaction sequence 6:
(1) L-Glutamate => gamma-L-Glutamyl-L-cysteine. ATP + L-Glutamate + L-Cysteine <=> ADP + Orthophosphate + gamma-L-Glutamyl-L-cysteine (R00894, EC 6.3.2.2). Catalysed by glutamate---cysteine ligase: gshA (ACJMKR_00530).
(2) gamma-L-Glutamyl-L-cysteine => Glutathione. ATP + gamma-L-Glutamyl-L-cysteine + Glycine <=> ADP + Orthophosphate + Glutathione (R00497, EC 6.3.2.3). Catalysed by glutathione synthase: gshB (ACJMKR_00525).

Reaction sequence 7 (genes listed for only part of it):
(1) GTP => 2,5-Diamino-6-(5-phospho-D-ribosylamino)pyrimidin-4(3H)-one. GTP + 4 H2O <=> Formate + 2,5-Diamino-6-(5-phospho-D-ribosylamino)pyrimidin-4(3H)-one + 2 Orthophosphate (R00425, EC 3.5.4.25). Catalysed by 3,4-dihydroxy 2-butanone 4-phosphate synthase / GTP cyclohydrolase II: ACJMKR_03080.
(2) 2,5-Diamino-6-(5-phospho-D-ribosylamino)pyrimidin-4(3H)-one => Dihydroneopterin phosphate. 2,5-Diamino-6-(5-phospho-D-ribosylamino)pyrimidin-4(3H)-one <=> Dihydroneopterin phosphate + H2O (R11072, EC 4.2.1.160). Catalysed by 2,5-diamino-6-(5-phospho-D-ribosylamino)pyrimidin-4(3H)-one isomerase/dehydratase: ACJMKR_04645.
(3) Dihydroneopterin phosphate => 7,8-Dihydroneopterin. Reaction R04621.
(4) 7,8-Dihydroneopterin => 6-(Hydroxymethyl)-7,8-dihydropterin. 7,8-Dihydroneopterin <=> Glycolaldehyde + 6-(Hydroxymethyl)-7,8-dihydropterin (R03504, EC 4.1.2.25). Catalysed by 7,8-dihydroneopterin aldolase/epimerase/oxygenase: folB (ACJMKR_11235).
(5) 6-(Hydroxymethyl)-7,8-dihydropterin => 6-Hydroxymethyl-7,8-dihydropterin diphosphate. ATP + 6-(Hydroxymethyl)-7,8-dihydropterin <=> AMP + 6-Hydroxymethyl-7,8-dihydropterin diphosphate (R03503, EC 2.7.6.3). Catalysed by 2-amino-4-hydroxy-6-hydroxymethyldihydropteridine diphosphokinase: folK (ACJMKR_01555).
(6) From the product of step 4: 6-(Hydroxymethyl)-7,8-dihydropterin => Dihydropteroate. 6-(Hydroxymethyl)-7,8-dihydropterin + 4-Aminobenzoate <=> Dihydropteroate + H2O (R03066, EC 2.5.1.15). Catalysed by dihydropteroate synthase: folP (ACJMKR_08330).
(7) From the product of step 5: 6-Hydroxymethyl-7,8-dihydropterin diphosphate => Dihydropteroate. 6-Hydroxymethyl-7,8-dihydropterin diphosphate + 4-Aminobenzoate <=> Diphosphate + Dihydropteroate (R03067, EC 2.5.1.15). Catalysed by dihydropteroate synthase: folP.
(8) Dihydropteroate => Dihydrofolate. ATP + Dihydropteroate + L-Glutamate <=> ADP + Orthophosphate + Dihydrofolate (R02237, EC 6.3.2.12, 6.3.2.17). Catalysed by dihydrofolate synthase / folylpolyglutamate synthase: folC (ACJMKR_03730).
(9) Dihydrofolate <=> Tetrahydrofolate. Tetrahydrofolate + NAD+ <=> Dihydrofolate + NADH + H+ (R00936, EC 1.5.1.3). Catalysed by dihydrofolate reductase: folA (ACJMKR_11320). Alternatively: Tetrahydrofolate + NADP+ <=> Dihydrofolate + NADPH + H+ (R00939, EC 1.5.1.3). Catalysed by dihydrofolate reductase: folA.

Reaction sequence 8 (genes listed for only part of it):
(1) Malonyl-[acyl-carrier protein] => Malonyl-[acp] methyl ester. Reaction R09543.
(2) Malonyl-[acp] methyl ester => 3-Ketoglutaryl-[acp] methyl ester. Malonyl-[acp] methyl ester + Malonyl-[acyl-carrier protein] <=> 3-Ketoglutaryl-[acp] methyl ester + CO2 + Acyl-carrier protein (R10115, EC 2.3.1.179). Catalysed by 3-oxoacyl-[acyl-carrier-protein] synthase II: fabF (ACJMKR_05885).
(3) 3-Ketoglutaryl-[acp] methyl ester => 3-Hydroxyglutaryl-[acp] methyl ester. 3-Ketoglutaryl-[acp] methyl ester + NADPH + H+ <=> 3-Hydroxyglutaryl-[acp] methyl ester + NADP+ (R10116, EC 1.1.1.100). Catalysed by 3-oxoacyl-[acyl-carrier protein] reductase: fabG (ACJMKR_05895).
(4) 3-Hydroxyglutaryl-[acp] methyl ester => Enoylglutaryl-[acp] methyl ester. 3-Hydroxyglutaryl-[acp] methyl ester <=> Enoylglutaryl-[acp] methyl ester + H2O (R10117, EC 4.2.1.59). Catalysed by 3-hydroxyacyl-[acyl-carrier-protein] dehydratase: fabZ (ACJMKR_08615).
(5) Enoylglutaryl-[acp] methyl ester => Glutaryl-[acp] methyl ester. Reaction R10118.
(6) Glutaryl-[acp] methyl ester => 3-Ketopimeloyl-[acp] methyl ester. Glutaryl-[acp] methyl ester + Malonyl-[acyl-carrier protein] <=> 3-Ketopimeloyl-[acp] methyl ester + CO2 + Acyl-carrier protein (R10119, EC 2.3.1.179). Catalysed by 3-oxoacyl-[acyl-carrier-protein] synthase II: fabF.
(7) 3-Ketopimeloyl-[acp] methyl ester => 3-Hydroxypimeloyl-[acp] methyl ester. 3-Ketopimeloyl-[acp] methyl ester + NADPH + H+ <=> 3-Hydroxypimeloyl-[acp] methyl ester + NADP+ (R10120, EC 1.1.1.100). Catalysed by 3-oxoacyl-[acyl-carrier protein] reductase: fabG.
(8) 3-Hydroxypimeloyl-[acp] methyl ester => Enoylpimeloyl-[acp] methyl ester. 3-Hydroxypimeloyl-[acp] methyl ester <=> Enoylpimeloyl-[acp] methyl ester + H2O (R10121, EC 4.2.1.59). Catalysed by 3-hydroxyacyl-[acyl-carrier-protein] dehydratase: fabZ.
(9) Enoylpimeloyl-[acp] methyl ester => Pimeloyl-[acyl-carrier protein] methyl ester. Reaction R10122.
(10) Pimeloyl-[acyl-carrier protein] methyl ester => Pimeloyl-[acyl-carrier protein]. Pimeloyl-[acyl-carrier protein] methyl ester + H2O <=> Pimeloyl-[acyl-carrier protein] + Methanol (R09725, EC 3.1.1.85). Catalysed by pimeloyl-[acyl-carrier protein] methyl ester esterase: ACJMKR_06950.

Reaction sequence 9 (genes listed for only part of it):
(1) Chorismate <=> 4-Hydroxybenzoate. Reaction R01302.
(2) 4-Hydroxybenzoate + all-trans-Polyprenyl diphosphate => 4-Hydroxy-3-polyprenylbenzoate. all-trans-Polyprenyl diphosphate + 4-Hydroxybenzoate <=> 4-Hydroxy-3-polyprenylbenzoate + Diphosphate (R05000, EC 2.5.1.39). Catalysed by 4-hydroxybenzoate polyprenyltransferase: ubiA (ACJMKR_11115).
(3) 4-Hydroxy-3-polyprenylbenzoate => 2-Polyprenylphenol. Reaction R04985.
(4) 2-Polyprenylphenol => 2-Polyprenyl-6-hydroxyphenol. Reaction R08768.
(5) 2-Polyprenyl-6-hydroxyphenol => 2-Polyprenyl-6-methoxyphenol. 2-Polyprenyl-6-hydroxyphenol + S-Adenosyl-L-methionine <=> 2-Polyprenyl-6-methoxyphenol + S-Adenosyl-L-homocysteine (R08769, EC 2.1.1.222). Catalysed by 2-polyprenyl-6-hydroxyphenyl methylase / 3-demethylubiquinone-9 3-methyltransferase: ubiG (ACJMKR_01980).
(6) 2-Polyprenyl-6-methoxyphenol => 2-Methoxy-6-all-trans-polyprenyl-1,4-benzoquinol. 2-Polyprenyl-6-methoxyphenol + Oxygen <=> 2-Methoxy-6-all-trans-polyprenyl-1,4-benzoquinol + H2O (R12658, EC 1.14.13.-). Catalysed by 2-octaprenyl-6-methoxyphenol hydroxylase: ubiH (ACJMKR_11005).
(7) 2-Methoxy-6-all-trans-polyprenyl-1,4-benzoquinol => 5-Methoxy-2-methyl-3-(all-trans-polyprenyl)benzene-1,4-diol. S-Adenosyl-L-methionine + 2-Methoxy-6-all-trans-polyprenyl-1,4-benzoquinol <=> S-Adenosyl-L-homocysteine + 5-Methoxy-2-methyl-3-(all-trans-polyprenyl)benzene-1,4-diol (R09737, EC 2.1.1.201). Catalysed by demethylmenaquinone methyltransferase / 2-methoxy-6-polyprenyl-1,4-benzoquinol methylase: ubiE (ACJMKR_11490).
(8) 5-Methoxy-2-methyl-3-(all-trans-polyprenyl)benzene-1,4-diol => 3-Demethylubiquinol. Reaction R12067.
(9) 3-Demethylubiquinol => Ubiquinol. S-Adenosyl-L-methionine + 3-Demethylubiquinol <=> S-Adenosyl-L-homocysteine + Ubiquinol (R12657, EC 2.1.1.64). Catalysed by 2-polyprenyl-6-hydroxyphenyl methylase / 3-demethylubiquinone-9 3-methyltransferase: ubiG.

Reaction sequence 10 (genes listed for only part of it):
(1) D-Erythrose 4-phosphate <=> 4-Phospho-D-erythronate. Reaction R01825.
(2) 4-Phospho-D-erythronate <=> 2-Oxo-3-hydroxy-4-phosphobutanoate. Reaction R04210.
(3) 2-Oxo-3-hydroxy-4-phosphobutanoate <=> O-Phospho-4-hydroxy-L-threonine. O-Phospho-4-hydroxy-L-threonine + 2-Oxoglutarate <=> 2-Oxo-3-hydroxy-4-phosphobutanoate + L-Glutamate (R05085, EC 2.6.1.52). Catalysed by phosphoserine aminotransferase: serC (ACJMKR_04120).
(4) O-Phospho-4-hydroxy-L-threonine => 2-Amino-3-oxo-4-phosphonooxybutyrate. O-Phospho-4-hydroxy-L-threonine + NAD+ <=> 2-Amino-3-oxo-4-phosphonooxybutyrate + NADH + H+ (R05681, EC 1.1.1.262). Catalysed by 4-hydroxythreonine-4-phosphate dehydrogenase: pdxA (ACJMKR_11285).
(5) 2-Amino-3-oxo-4-phosphonooxybutyrate => 3-Amino-2-oxopropyl phosphate. 2-Amino-3-oxo-4-phosphonooxybutyrate <=> 3-Amino-2-oxopropyl phosphate + CO2 (R07406, EC 1.1.1.262). Catalysed by 4-hydroxythreonine-4-phosphate dehydrogenase: pdxA.
(6) 3-Amino-2-oxopropyl phosphate => Pyridoxine phosphate. 3-Amino-2-oxopropyl phosphate + 1-Deoxy-D-xylulose 5-phosphate <=> Pyridoxine phosphate + Orthophosphate + 2 H2O (R05838, EC 2.6.99.2). Catalysed by pyridoxine 5-phosphate synthase: pdxJ (ACJMKR_09430).
(7) Pyridoxine phosphate => Pyridoxal phosphate. Pyridoxine phosphate + Oxygen <=> Hydrogen peroxide + Pyridoxal phosphate (R00278, EC 1.4.3.5). Catalysed by pyridoxamine 5'-phosphate oxidase: pdxH (ACJMKR_05605).

Reaction sequence 11 (genes listed for only part of it):
(1) L-Aspartate => Iminoaspartate. L-Aspartate + Oxygen <=> Iminoaspartate + Hydrogen peroxide (R00481, EC 1.4.3.16). Catalysed by L-aspartate oxidase: nadB (ACJMKR_09625).
(2) Iminoaspartate => Quinolinate. Quinolinate + 2 H2O + Orthophosphate <=> Iminoaspartate + Glycerone phosphate (R04292, EC 2.5.1.72). Catalysed by quinolinate synthase: nadA (ACJMKR_04500).
(3) Quinolinate => Nicotinate D-ribonucleotide. Nicotinate D-ribonucleotide + Diphosphate + CO2 <=> Quinolinate + 5-Phospho-alpha-D-ribose 1-diphosphate (R03348, EC 2.4.2.19). Catalysed by nicotinate-nucleotide pyrophosphorylase (carboxylating): nadC (ACJMKR_09600).
(4) Nicotinate D-ribonucleotide => Deamino-NAD+. ATP + Nicotinate D-ribonucleotide <=> Diphosphate + Deamino-NAD+ (R03005, EC 2.7.7.18). Catalysed by nicotinate-nucleotide adenylyltransferase: nadD (ACJMKR_04310).
(5) Deamino-NAD+ => NAD+. Reaction R00189 or R00257.

Reaction sequence 12 (genes listed for only part of it):
(1) UMP <=> UDP. ATP + UMP <=> ADP + UDP (R00158, EC 2.7.4.22). Catalysed by uridylate kinase: pyrH (ACJMKR_08675).
(2) UDP <=> UTP. ATP + UDP <=> ADP + UTP (R00156, EC 2.7.4.6). Catalysed by nucleoside-diphosphate kinase: ndk.
(3) UTP => CTP. Reaction R00571 or R00573.
(4) CTP <=> CDP. ATP + CDP <=> ADP + CTP (R00570, EC 2.7.4.6). Catalysed by nucleoside-diphosphate kinase: ndk.

Reaction sequence 13 (genes listed for only part of it):
(1) Tetrahydrofolate => 5,10-Methylenetetrahydrofolate. 5,10-Methylenetetrahydrofolate + Glycine + H2O <=> Tetrahydrofolate + L-Serine (R00945, EC 2.1.2.1). Catalysed by glycine hydroxymethyltransferase: glyA (ACJMKR_08815).
(2) 5,10-Methylenetetrahydrofolate <=> 5,10-Methenyltetrahydrofolate. 5,10-Methylenetetrahydrofolate + NADP+ <=> 5,10-Methenyltetrahydrofolate + NADPH (R01220, EC 1.5.1.5). Catalysed by methylenetetrahydrofolate dehydrogenase (NADP+) / methenyltetrahydrofolate cyclohydrolase: folD (ACJMKR_01740).
(3) 5,10-Methenyltetrahydrofolate <=> 10-Formyltetrahydrofolate. 5,10-Methenyltetrahydrofolate + H2O <=> 10-Formyltetrahydrofolate + H+ (R01655, EC 3.5.4.9). Catalysed by methylenetetrahydrofolate dehydrogenase (NADP+) / methenyltetrahydrofolate cyclohydrolase: folD.
(4) 10-Formyltetrahydrofolate => Tetrahydrofolate. Reaction R00943.

Further reactions:
- 2,5-Diamino-6-(5-phospho-D-ribosylamino)pyrimidin-4(3H)-one => 5-Amino-6-(5'-phosphoribosylamino)uracil. 2,5-Diamino-6-(5-phospho-D-ribosylamino)pyrimidin-4(3H)-one + H2O <=> 5-Amino-6-(5'-phosphoribosylamino)uracil + Ammonia (R03459, EC 3.5.4.26). Catalysed by diaminohydroxyphosphoribosylaminopyrimidine deaminase / 5-amino-6-(5-phosphoribosylamino)uracil reductase: ribD (ACJMKR_03070).
- 5-Amino-6-(5'-phosphoribosylamino)uracil => 5-Amino-6-(5'-phospho-D-ribitylamino)uracil. 5-Amino-6-(5'-phospho-D-ribitylamino)uracil + NADP+ <=> 5-Amino-6-(5'-phosphoribosylamino)uracil + NADPH + H+ (R03458, EC 1.1.1.193). Catalysed by diaminohydroxyphosphoribosylaminopyrimidine deaminase / 5-amino-6-(5-phosphoribosylamino)uracil reductase: ribD.
- D-Ribulose 5-phosphate => L-3,4-Dihydroxybutan-2-one 4-phosphate. D-Ribulose 5-phosphate <=> L-3,4-Dihydroxybutan-2-one 4-phosphate + Formate (R07281, EC 4.1.99.12). Catalysed by 3,4-dihydroxy 2-butanone 4-phosphate synthase / GTP cyclohydrolase II: ACJMKR_03080.
- 5-Amino-6-(1-D-ribitylamino)uracil + L-3,4-Dihydroxybutan-2-one 4-phosphate => 6,7-Dimethyl-8-(D-ribityl)lumazine. 5-Amino-6-(1-D-ribitylamino)uracil + L-3,4-Dihydroxybutan-2-one 4-phosphate <=> 6,7-Dimethyl-8-(D-ribityl)lumazine + 2 H2O + Orthophosphate (R04457, EC 2.5.1.78). Catalysed by 6,7-dimethyl-8-ribityllumazine synthase: ribH (ACJMKR_03085).
- Aminoimidazole ribotide => 4-Amino-2-methyl-5-(phosphooxymethyl)pyrimidine. Aminoimidazole ribotide + S-Adenosyl-L-methionine <=> 4-Amino-2-methyl-5-(phosphooxymethyl)pyrimidine + 5'-Deoxyadenosine + L-Methionine + Formate + CO (R03472, EC 4.1.99.17). Catalysed by phosphomethylpyrimidine synthase: thiC (ACJMKR_09380).
- 4-Amino-2-methyl-5-(phosphooxymethyl)pyrimidine => 4-Amino-5-hydroxymethyl-2-methylpyrimidine diphosphate. ATP + 4-Amino-2-methyl-5-(phosphooxymethyl)pyrimidine <=> ADP + 4-Amino-5-hydroxymethyl-2-methylpyrimidine diphosphate (R04509, EC 2.7.4.7). Catalysed by hydroxymethylpyrimidine kinase / phosphomethylpyrimidine kinase / thiamine-phosphate diphosphorylase: thiD (ACJMKR_09400).
- 4-Amino-5-hydroxymethyl-2-methylpyrimidine diphosphate + 2-(2-Carboxy-4-methylthiazol-5-yl)ethyl phosphate => Thiamin monophosphate. 4-Amino-5-hydroxymethyl-2-methylpyrimidine diphosphate + 2-(2-Carboxy-4-methylthiazol-5-yl)ethyl phosphate <=> Thiamin monophosphate + Diphosphate + CO2 (R10712, EC 2.5.1.3). Catalysed by hydroxymethylpyrimidine kinase / phosphomethylpyrimidine kinase / thiamine-phosphate diphosphorylase: thiD.
- Demethylmenaquinol => Menaquinol. Demethylmenaquinol + S-Adenosyl-L-methionine <=> Menaquinol + S-Adenosyl-L-homocysteine (R09736, EC 2.1.1.163). Catalysed by demethylmenaquinone methyltransferase / 2-methoxy-6-polyprenyl-1,4-benzoquinol methylase: ubiE.
- Coproporphyrin III => Fe-coproporphyrin III. Fe-coproporphyrin III + 2 H+ <=> Coproporphyrin III + Fe2+ (R11329, EC 4.99.1.9). Catalysed by protoporphyrin/coproporphyrin ferrochelatase: hemH.
- Glycine => Iminoglycine. Glycine + Oxygen <=> Iminoglycine + Hydrogen peroxide (R07463, EC 1.4.3.19). Catalysed by glycine oxidase: thiO (ACJMKR_09385).
- D-Glucose 1-phosphate => UDP-glucose. UTP + D-Glucose 1-phosphate <=> Diphosphate + UDP-glucose (R00289, EC 2.7.7.9). Catalysed by UTP--glucose-1-phosphate uridylyltransferase: galU (ACJMKR_07460).
- L-Glutamine => Carbamoyl phosphate. 2 ATP + L-Glutamine + HCO3- + H2O <=> 2 ADP + Orthophosphate + L-Glutamate + Carbamoyl phosphate (R00575, EC 6.3.5.5). Catalysed by carbamoyl-phosphate synthase large subunit: carB (ACJMKR_03350); carbamoyl-phosphate synthase small subunit: carA (ACJMKR_03345).
- N-Carbamoyl-L-aspartate => (S)-Dihydroorotate. (S)-Dihydroorotate + H2O <=> N-Carbamoyl-L-aspartate (R01993, EC 3.5.2.3). Catalysed by dihydroorotase: pyrC (ACJMKR_10915).
- Orotate + 5-Phospho-alpha-D-ribose 1-diphosphate => Orotidine 5'-phosphate. Orotidine 5'-phosphate + Diphosphate <=> Orotate + 5-Phospho-alpha-D-ribose 1-diphosphate (R01870, EC 2.4.2.10). Catalysed by orotate phosphoribosyltransferase: pyrE (ACJMKR_01635).
- Orotidine 5'-phosphate => UMP. Orotidine 5'-phosphate <=> UMP + CO2 (R00965, EC 4.1.1.23). Catalysed by orotidine-5'-phosphate decarboxylase: pyrF (ACJMKR_04150).
- 8-Amino-7-(carboxyamino)nonanoate => Dethiobiotin. 8-Amino-7-(carboxyamino)nonanoate + ATP <=> Dethiobiotin + ADP + Orthophosphate (R12934, EC 6.3.3.3). Catalysed by dethiobiotin synthetase: bioD.
- Chorismate => 4-Amino-4-deoxychorismate. Chorismate + L-Glutamine <=> 4-Amino-4-deoxychorismate + L-Glutamate (R01716, EC 2.6.1.85). Catalysed by para-aminobenzoate synthetase component I: pabB (ACJMKR_03575).
- 4-Amino-4-deoxychorismate => 4-Aminobenzoate. 4-Amino-4-deoxychorismate <=> 4-Aminobenzoate + Pyruvate (R05553, EC 4.1.3.38). Catalysed by 4-amino-4-deoxychorismate lyase: ACJMKR_00215.
- Phylloquinone => Phylloquinol. Phylloquinone + NADH + H+ <=> Phylloquinol + NAD+ (R03816, EC 1.6.5.2). Catalysed by NAD(P)H dehydrogenase (quinone): wrbA (ACJMKR_09975).
- Heme => Heme O. Heme + H2O + trans,trans-Farnesyl diphosphate <=> Heme O + Diphosphate (R07411, EC 2.5.1.141). Catalysed by heme o synthase: cyoE (ACJMKR_06280).
- GTP => 7,8-Dihydroneopterin 3'-triphosphate. GTP + H2O <=> 7,8-Dihydroneopterin 3'-triphosphate + Formate (R00424, EC 3.5.4.16). Catalysed by GTP cyclohydrolase IA: folE (ACJMKR_07700).
- 4-Methyl-5-(2-phosphooxyethyl)thiazole + 4-Amino-5-hydroxymethyl-2-methylpyrimidine diphosphate => Thiamin monophosphate. 4-Amino-5-hydroxymethyl-2-methylpyrimidine diphosphate + 4-Methyl-5-(2-phosphooxyethyl)thiazole <=> Diphosphate + Thiamin monophosphate (R03223, EC 2.5.1.3). Catalysed by hydroxymethylpyrimidine kinase / phosphomethylpyrimidine kinase / thiamine-phosphate diphosphorylase: thiD.
- Menaquinone => Menaquinol. Menaquinone + H+ + NADH <=> Menaquinol + NAD+ (R02964, EC 1.6.5.2). Catalysed by NAD(P)H dehydrogenase (quinone): wrbA.
- Dihydrofolate <=> Folate. Dihydrofolate + NAD+ <=> Folate + NADH + H+ (R02235, EC 1.5.1.3). Catalysed by dihydrofolate reductase: folA.
- Folate => Tetrahydrofolate. Tetrahydrofolate + 2 NAD+ <=> Folate + 2 NADH + 2 H+ (R00937, EC 1.5.1.3). Catalysed by dihydrofolate reductase: folA.
- Tetrahydrofolate <=> THF-L-glutamate. ATP + Tetrahydrofolate + L-Glutamate <=> ADP + Orthophosphate + THF-L-glutamate (R00942, EC 6.3.2.17). Catalysed by dihydrofolate synthase / folylpolyglutamate synthase: folC.
- Folate => Tetrahydrofolate. Tetrahydrofolate + 2 NADP+ <=> Folate + 2 NADPH + 2 H+ (R00940, EC 1.5.1.3). Catalysed by dihydrofolate reductase: folA.
- Dihydrofolate <=> Folate. Dihydrofolate + NADP+ <=> Folate + NADPH + H+ (R02236, EC 1.5.1.3). Catalysed by dihydrofolate reductase: folA.
- 4-Amino-5-hydroxymethyl-2-methylpyrimidine => 4-Amino-2-methyl-5-(phosphooxymethyl)pyrimidine. ATP + 4-Amino-5-hydroxymethyl-2-methylpyrimidine <=> ADP + 4-Amino-2-methyl-5-(phosphooxymethyl)pyrimidine (R03471, EC 2.7.1.49). Catalysed by hydroxymethylpyrimidine kinase / phosphomethylpyrimidine kinase / thiamine-phosphate diphosphorylase: thiD.
- Enzyme N6-(dihydrolipoyl)lysine <=> Enzyme N6-(lipoyl)lysine. Enzyme N6-(dihydrolipoyl)lysine + NAD+ <=> Enzyme N6-(lipoyl)lysine + NADH + H+ (R07618, EC 1.8.1.4). Catalysed by dihydrolipoyl dehydrogenase: lpdA (ACJMKR_09170).
- L-Methionine => S-Adenosyl-L-methionine. Orthophosphate + Diphosphate + S-Adenosyl-L-methionine <=> ATP + L-Methionine + H2O (R00177, EC 2.5.1.6). Catalysed by S-adenosylmethionine synthetase: metK (ACJMKR_11560).
- 7,8-Dihydrobiopterin => Tetrahydrobiopterin. Tetrahydrobiopterin + NADP+ <=> 7,8-Dihydrobiopterin + NADPH + H+ (R11765, EC 1.5.1.3). Catalysed by dihydrofolate reductase: folA.
- THF-polyglutamate <=> THF-polyglutamate. ATP + THF-polyglutamate(n) + L-Glutamate <=> ADP + Orthophosphate + THF-polyglutamate(n+1) (R04241, EC 6.3.2.17). Catalysed by dihydrofolate synthase / folylpolyglutamate synthase: folC.

The pathway described above: Biosynthesis of cofactors - Candidiatus Paracoxiella cheracis
KEGG pathway cchr01240
Class: Pathway map

Modules complete in this genome:
- Adenine ribonucleotide biosynthesis, IMP => ADP,ATP (M00049)
- Glutathione biosynthesis, glutamate => glutathione (M00118)
- Coenzyme A biosynthesis, pantothenate => CoA (M00120)
- Heme biosynthesis, plants and bacteria, glutamate => heme (M00121)
- Biotin biosynthesis, pimeloyl-ACP/CoA => biotin (M00123)
- Lipoic acid biosynthesis, plants and bacteria, octanoyl-ACP => dihydrolipoyl-E2/H (M00881)
